One subsystem of NL_bin_34_pep (JianfengLiu1/Biohydrogen_GEMs_iMeta), a genome-scale metabolic model of an organism or community that the file does not name: 3 reactions and 2 genes.
The model file names no subsystems; reactions are grouped by the subsystem or pathway that their identifiers have in BiGG, VMH, KEGG or MetaCyc, so a group may be only a fragment of its pathway.

- ATP + Deamino-NAD+ + L-Glutamine + H2O => AMP + L-Glutamate + H+ + NAD+ + Diphosphate in the cytosol. Nicotinate-mononucleotide adenylyltransferase (EC 6.3.5.1), encoded by NL_bin_34_GM001491.
- Phosphate + N Ribosylnicotinamide <=> H+ + Nicotinamide + Alpha-D-Ribose 1-phosphate in the cytosol. Purine nucleoside phosphorylase (EC 2.4.2.1), encoded by NL_bin_34_GM000942.
- H+ + Nicotinate + Alpha-D-Ribose 1-phosphate => Nicotinate D-ribonucleoside + Phosphate in the cytosol. Nucleotide phosphatase (EC 2.4.2.1), encoded by NL_bin_34_GM000942.

Subsystem: NAD Metabolism